ubiquinol-8 biosynthesis (eukaryotic) in Microbulbifer flavimaris
Subsystem of 1781068.0 (lanl/friendlyNets), a genome-scale metabolic model of Microbulbifer flavimaris. It holds 3 reactions.
The model file names no subsystems; reactions are grouped by the subsystem or pathway that their identifiers have in BiGG, VMH, KEGG or MetaCyc, so a group may be only a fragment of its pathway.

- NADPH + O2 + H+ + 3-Octaprenyl-4-hydroxybenzoate => 3,4-dihydroxy-5-all-trans-octaprenylbenzoate + H2O + NADP in the cytosol. RXN-9277 (EC 1.14.13.-), no gene assigned.
- S-Adenosyl-L-methionine + 3,4-dihydroxy-5-all-trans-octaprenylbenzoate => S-Adenosyl-homocysteine + H+ + 3-(3,7,11,15,19,23-octamethyltetracosa-2,6,10,14,18,22-hexaenyl) -4-hydroxy-5-methoxy-benzoic acid in the cytosol. 3-octaprenyl-4,5-dihydroxybenzoate methyltransferase (EC 2.1.1.114), no gene assigned.
- 3-(3,7,11,15,19,23-octamethyltetracosa-2,6,10,14,18,22-hexaenyl) -4-hydroxy-5-methoxy-benzoic acid + H+ => CO2 + 2-Octaprenyl-6-methoxyphenol in the cytosol. RXN-9283 (EC 4.1.1.-), no gene assigned.